Metabolite Repair in Achromobacter xylosoxidans
Subsystem of Achromobacter xylosoxidans GCA_022488505.1 (cristalzucsd/Achromobacter_xylosoxidans), a genome-scale metabolic model of Achromobacter xylosoxidans. It holds 8 reactions and 2 genes.
The model file names no subsystems; reactions are grouped by the subsystem or pathway that their identifiers have in BiGG, VMH, KEGG or MetaCyc, so a group may be only a fragment of its pathway.

- H2O + NADH -> (R)-NADHX in the cytoplasm. NADH hydratase, encoded by G_MCH4587760__46__1 [MCH4587760.1].
- Adenosine 5'-(3-{5-[(2S)-5-carbamoyl-2-hydroxy-3,4-dihydropyridin-1-yl]-5-deoxy-?-D-ribofuranosyl} dihydrogen diphosphate) <-> (R)-NADHX in the cytoplasm. NADHX epimerase, encoded by G_MCH4586459__46__1 [MCH4586459.1].
- H2O + NADPH -> (R)-NADPHX in the cytoplasm. NADPH hydratase, encoded by G_MCH4587760__46__1 [MCH4587760.1].
- (R)-NADPHX <-> (S)-NADPHX in the cytoplasm. NADPHX epimerase, encoded by G_MCH4586459__46__1 [MCH4586459.1].
- ADP + (S)-NADPHX -> H+ + Phosphate + NADPH + AMP in the cytoplasm. NADPHX dehydratase, encoded by G_MCH4586459__46__1 [MCH4586459.1].
- H2O + NADPH -> (S)-NADPHX in the cytoplasm. NADPH hydratase, encoded by G_MCH4587760__46__1 [MCH4587760.1].
- H2O + NADH -> Adenosine 5'-(3-{5-[(2S)-5-carbamoyl-2-hydroxy-3,4-dihydropyridin-1-yl]-5-deoxy-?-D-ribofuranosyl} dihydrogen diphosphate) in the cytoplasm. NADH hydratase, encoded by G_MCH4587760__46__1 [MCH4587760.1].
- ADP + Adenosine 5'-(3-{5-[(2S)-5-carbamoyl-2-hydroxy-3,4-dihydropyridin-1-yl]-5-deoxy-?-D-ribofuranosyl} dihydrogen diphosphate) -> H+ + Phosphate + NADH + AMP in the cytoplasm. NADHX dehydratase, encoded by G_MCH4586459__46__1 [MCH4586459.1].

Genes: G_MCH4587760__46__1, G_MCH4586459__46__1